tarmodel3 (hongzhonglu/AlphaGEM): Sphingoglycolipid metabolism (part 1 of 2)
Organism: an organism or community that the file does not name
170 reactions and 5 genes.

reaction | equation | compartment | EC | gene rule | PMID
IPC synthase (PI (1-16:0, 2-16:1) ceramide-1 (C24)) | ceramide-1 (C24) [Golgi apparatus] + 1-phosphatidyl-1D-myo-inositol (1-16:0, 2-16:1) [gm] => inositol-P-ceramide A (C24) [Golgi apparatus] + diglyceride (1-16:0, 2-16:1) [gm] | several | 2.-.-.- | A0A1D8PEZ7 and O13332 | 18296751, 9092515
MIPC synthase | GDP-alpha-D-mannose + inositol-P-ceramide A (C24) => GDP + H+ + mannosylinositol phosphorylceramide A (C24) | Golgi apparatus | 2.-.-.-, 2.4.-.- | A0A1D8PML3 and A0A1D8PIF7 | 12954640, 18296751
inositolphosphotransferase (PI (1-16:0, 2-16:1) MIPC-A (C24)) | mannosylinositol phosphorylceramide A (C24) [Golgi apparatus] + 1-phosphatidyl-1D-myo-inositol (1-16:0, 2-16:1) [gm] => inositol phosphomannosylinositol phosphoceramide A (C24) [Golgi apparatus] + diglyceride (1-16:0, 2-16:1) [gm] | several | 2.-.-.- | A0A1D8PEJ5 | 18296751, 9368028
inositolphosphotransferase (PI (1-16:1, 2-16:1) MIPC-A (C24)) | mannosylinositol phosphorylceramide A (C24) [Golgi apparatus] + 1-phosphatidyl-1D-myo-inositol (1-16:1, 2-16:1) [gm] => inositol phosphomannosylinositol phosphoceramide A (C24) [Golgi apparatus] + diglyceride (1-16:1, 2-16:1) [gm] | several | 2.-.-.- | A0A1D8PEJ5 | 18296751, 9368028
inositolphosphotransferase (PI (1-18:0, 2-16:1) MIPC-A (C24)) | mannosylinositol phosphorylceramide A (C24) [Golgi apparatus] + 1-phosphatidyl-1D-myo-inositol (1-18:0, 2-16:1) [gm] => inositol phosphomannosylinositol phosphoceramide A (C24) [Golgi apparatus] + diglyceride (1-18:0, 2-16:1) [gm] | several | 2.-.-.- | A0A1D8PEJ5 | 18296751, 9368028
inositolphosphotransferase (PI (1-18:1, 2-16:1) MIPC-A (C24)) | mannosylinositol phosphorylceramide A (C24) [Golgi apparatus] + 1-phosphatidyl-1D-myo-inositol (1-18:1, 2-16:1) [gm] => inositol phosphomannosylinositol phosphoceramide A (C24) [Golgi apparatus] + diglyceride (1-18:1, 2-16:1) [gm] | several | 2.-.-.- | A0A1D8PEJ5 | 18296751, 9368028
inositolphosphotransferase (PI (1-16:0, 2-18:1) MIPC-A (C24)) | mannosylinositol phosphorylceramide A (C24) [Golgi apparatus] + 1-phosphatidyl-1D-myo-inositol (1-16:0, 2-18:1) [gm] => inositol phosphomannosylinositol phosphoceramide A (C24) [Golgi apparatus] + diglyceride (1-16:0, 2-18:1) [gm] | several | 2.-.-.- | A0A1D8PEJ5 | 18296751, 9368028
inositolphosphotransferase (PI (1-16:1, 2-18:1) MIPC-A (C24)) | mannosylinositol phosphorylceramide A (C24) [Golgi apparatus] + 1-phosphatidyl-1D-myo-inositol (1-16:1, 2-18:1) [gm] => inositol phosphomannosylinositol phosphoceramide A (C24) [Golgi apparatus] + diglyceride (1-16:1, 2-18:1) [gm] | several | 2.-.-.- | A0A1D8PEJ5 | 18296751, 9368028
inositolphosphotransferase (PI (1-18:0, 2-18:1) MIPC-A (C24)) | mannosylinositol phosphorylceramide A (C24) [Golgi apparatus] + 1-phosphatidyl-1D-myo-inositol (1-18:0, 2-18:1) [gm] => inositol phosphomannosylinositol phosphoceramide A (C24) [Golgi apparatus] + diglyceride (1-18:0, 2-18:1) [gm] | several | 2.-.-.- | A0A1D8PEJ5 | 18296751, 9368028
inositolphosphotransferase (PI (1-18:1, 2-18:1) MIPC-A (C24)) | mannosylinositol phosphorylceramide A (C24) [Golgi apparatus] + 1-phosphatidyl-1D-myo-inositol (1-18:1, 2-18:1) [gm] => inositol phosphomannosylinositol phosphoceramide A (C24) [Golgi apparatus] + diglyceride (1-18:1, 2-18:1) [gm] | several | 2.-.-.- | A0A1D8PEJ5 | 18296751, 9368028
IPC synthase (PI (1-16:1, 2-16:1) ceramide-1 (C24)) | ceramide-1 (C24) [Golgi apparatus] + 1-phosphatidyl-1D-myo-inositol (1-16:1, 2-16:1) [gm] => inositol-P-ceramide A (C24) [Golgi apparatus] + diglyceride (1-16:1, 2-16:1) [gm] | several | 2.-.-.- | A0A1D8PEZ7 and O13332 | 18296751, 9092515
IPC synthase (PI (1-18:0, 2-16:1) ceramide-1 (C24)) | ceramide-1 (C24) [Golgi apparatus] + 1-phosphatidyl-1D-myo-inositol (1-18:0, 2-16:1) [gm] => inositol-P-ceramide A (C24) [Golgi apparatus] + diglyceride (1-18:0, 2-16:1) [gm] | several | 2.-.-.- | A0A1D8PEZ7 and O13332 | 18296751, 9092515
IPC synthase (PI (1-18:1, 2-16:1) ceramide-1 (C24)) | ceramide-1 (C24) [Golgi apparatus] + 1-phosphatidyl-1D-myo-inositol (1-18:1, 2-16:1) [gm] => inositol-P-ceramide A (C24) [Golgi apparatus] + diglyceride (1-18:1, 2-16:1) [gm] | several | 2.-.-.- | A0A1D8PEZ7 and O13332 | 18296751, 9092515
IPC synthase (PI (1-16:0, 2-18:1) ceramide-1 (C24)) | ceramide-1 (C24) [Golgi apparatus] + 1-phosphatidyl-1D-myo-inositol (1-16:0, 2-18:1) [gm] => inositol-P-ceramide A (C24) [Golgi apparatus] + diglyceride (1-16:0, 2-18:1) [gm] | several | 2.-.-.- | A0A1D8PEZ7 and O13332 | 18296751, 9092515
IPC synthase (PI (1-16:1, 2-18:1) ceramide-1 (C24)) | ceramide-1 (C24) [Golgi apparatus] + 1-phosphatidyl-1D-myo-inositol (1-16:1, 2-18:1) [gm] => inositol-P-ceramide A (C24) [Golgi apparatus] + diglyceride (1-16:1, 2-18:1) [gm] | several | 2.-.-.- | A0A1D8PEZ7 and O13332 | 18296751, 9092515
IPC synthase (PI (1-18:0, 2-18:1) ceramide-1 (C24)) | ceramide-1 (C24) [Golgi apparatus] + 1-phosphatidyl-1D-myo-inositol (1-18:0, 2-18:1) [gm] => inositol-P-ceramide A (C24) [Golgi apparatus] + diglyceride (1-18:0, 2-18:1) [gm] | several | 2.-.-.- | A0A1D8PEZ7 and O13332 | 18296751, 9092515
IPC synthase (PI (1-18:1, 2-18:1) ceramide-1 (C24)) | ceramide-1 (C24) [Golgi apparatus] + 1-phosphatidyl-1D-myo-inositol (1-18:1, 2-18:1) [gm] => inositol-P-ceramide A (C24) [Golgi apparatus] + diglyceride (1-18:1, 2-18:1) [gm] | several | 2.-.-.- | A0A1D8PEZ7 and O13332 | 18296751, 9092515
IPC synthase (PI (1-16:0, 2-16:1) ceramide-1 (C26)) | ceramide-1 (C26) [Golgi apparatus] + 1-phosphatidyl-1D-myo-inositol (1-16:0, 2-16:1) [gm] => inositol-P-ceramide A (C26) [Golgi apparatus] + diglyceride (1-16:0, 2-16:1) [gm] | several | 2.-.-.- | A0A1D8PEZ7 and O13332 | 18296751, 9092515
MIPC synthase | GDP-alpha-D-mannose + inositol-P-ceramide A (C26) => GDP + H+ + mannosylinositol phosphorylceramide A (C26) | Golgi apparatus | 2.-.-.-, 2.4.-.- | A0A1D8PML3 and A0A1D8PIF7 | 12954640, 18296751
inositolphosphotransferase (PI (1-16:0, 2-16:1) MIPC-A (C26)) | mannosylinositol phosphorylceramide A (C26) [Golgi apparatus] + 1-phosphatidyl-1D-myo-inositol (1-16:0, 2-16:1) [gm] => inositol phosphomannosylinositol phosphoceramide A (C26) [Golgi apparatus] + diglyceride (1-16:0, 2-16:1) [gm] | several | 2.-.-.- | A0A1D8PEJ5 | 18296751, 9368028
inositolphosphotransferase (PI (1-16:1, 2-16:1) MIPC-A (C26)) | mannosylinositol phosphorylceramide A (C26) [Golgi apparatus] + 1-phosphatidyl-1D-myo-inositol (1-16:1, 2-16:1) [gm] => inositol phosphomannosylinositol phosphoceramide A (C26) [Golgi apparatus] + diglyceride (1-16:1, 2-16:1) [gm] | several | 2.-.-.- | A0A1D8PEJ5 | 18296751, 9368028
inositolphosphotransferase (PI (1-18:0, 2-16:1) MIPC-A (C26)) | mannosylinositol phosphorylceramide A (C26) [Golgi apparatus] + 1-phosphatidyl-1D-myo-inositol (1-18:0, 2-16:1) [gm] => inositol phosphomannosylinositol phosphoceramide A (C26) [Golgi apparatus] + diglyceride (1-18:0, 2-16:1) [gm] | several | 2.-.-.- | A0A1D8PEJ5 | 18296751, 9368028
inositolphosphotransferase (PI (1-18:1, 2-16:1) MIPC-A (C26)) | mannosylinositol phosphorylceramide A (C26) [Golgi apparatus] + 1-phosphatidyl-1D-myo-inositol (1-18:1, 2-16:1) [gm] => inositol phosphomannosylinositol phosphoceramide A (C26) [Golgi apparatus] + diglyceride (1-18:1, 2-16:1) [gm] | several | 2.-.-.- | A0A1D8PEJ5 | 18296751, 9368028
inositolphosphotransferase (PI (1-16:0, 2-18:1) MIPC-A (C26)) | mannosylinositol phosphorylceramide A (C26) [Golgi apparatus] + 1-phosphatidyl-1D-myo-inositol (1-16:0, 2-18:1) [gm] => inositol phosphomannosylinositol phosphoceramide A (C26) [Golgi apparatus] + diglyceride (1-16:0, 2-18:1) [gm] | several | 2.-.-.- | A0A1D8PEJ5 | 18296751, 9368028
inositolphosphotransferase (PI (1-16:1, 2-18:1) MIPC-A (C26)) | mannosylinositol phosphorylceramide A (C26) [Golgi apparatus] + 1-phosphatidyl-1D-myo-inositol (1-16:1, 2-18:1) [gm] => inositol phosphomannosylinositol phosphoceramide A (C26) [Golgi apparatus] + diglyceride (1-16:1, 2-18:1) [gm] | several | 2.-.-.- | A0A1D8PEJ5 | 18296751, 9368028
inositolphosphotransferase (PI (1-18:0, 2-18:1) MIPC-A (C26)) | mannosylinositol phosphorylceramide A (C26) [Golgi apparatus] + 1-phosphatidyl-1D-myo-inositol (1-18:0, 2-18:1) [gm] => inositol phosphomannosylinositol phosphoceramide A (C26) [Golgi apparatus] + diglyceride (1-18:0, 2-18:1) [gm] | several | 2.-.-.- | A0A1D8PEJ5 | 18296751, 9368028
inositolphosphotransferase (PI (1-18:1, 2-18:1) MIPC-A (C26)) | mannosylinositol phosphorylceramide A (C26) [Golgi apparatus] + 1-phosphatidyl-1D-myo-inositol (1-18:1, 2-18:1) [gm] => inositol phosphomannosylinositol phosphoceramide A (C26) [Golgi apparatus] + diglyceride (1-18:1, 2-18:1) [gm] | several | 2.-.-.- | A0A1D8PEJ5 | 18296751, 9368028
IPC synthase (PI (1-16:1, 2-16:1) ceramide-1 (C26)) | ceramide-1 (C26) [Golgi apparatus] + 1-phosphatidyl-1D-myo-inositol (1-16:1, 2-16:1) [gm] => inositol-P-ceramide A (C26) [Golgi apparatus] + diglyceride (1-16:1, 2-16:1) [gm] | several | 2.-.-.- | A0A1D8PEZ7 and O13332 | 18296751, 9092515
IPC synthase (PI (1-18:0, 2-16:1) ceramide-1 (C26)) | ceramide-1 (C26) [Golgi apparatus] + 1-phosphatidyl-1D-myo-inositol (1-18:0, 2-16:1) [gm] => inositol-P-ceramide A (C26) [Golgi apparatus] + diglyceride (1-18:0, 2-16:1) [gm] | several | 2.-.-.- | A0A1D8PEZ7 and O13332 | 18296751, 9092515
IPC synthase (PI (1-18:1, 2-16:1) ceramide-1 (C26)) | ceramide-1 (C26) [Golgi apparatus] + 1-phosphatidyl-1D-myo-inositol (1-18:1, 2-16:1) [gm] => inositol-P-ceramide A (C26) [Golgi apparatus] + diglyceride (1-18:1, 2-16:1) [gm] | several | 2.-.-.- | A0A1D8PEZ7 and O13332 | 18296751, 9092515
IPC synthase (PI (1-16:0, 2-18:1) ceramide-1 (C26)) | ceramide-1 (C26) [Golgi apparatus] + 1-phosphatidyl-1D-myo-inositol (1-16:0, 2-18:1) [gm] => inositol-P-ceramide A (C26) [Golgi apparatus] + diglyceride (1-16:0, 2-18:1) [gm] | several | 2.-.-.- | A0A1D8PEZ7 and O13332 | 18296751, 9092515
IPC synthase (PI (1-16:1, 2-18:1) ceramide-1 (C26)) | ceramide-1 (C26) [Golgi apparatus] + 1-phosphatidyl-1D-myo-inositol (1-16:1, 2-18:1) [gm] => inositol-P-ceramide A (C26) [Golgi apparatus] + diglyceride (1-16:1, 2-18:1) [gm] | several | 2.-.-.- | A0A1D8PEZ7 and O13332 | 18296751, 9092515
IPC synthase (PI (1-18:0, 2-18:1) ceramide-1 (C26)) | ceramide-1 (C26) [Golgi apparatus] + 1-phosphatidyl-1D-myo-inositol (1-18:0, 2-18:1) [gm] => inositol-P-ceramide A (C26) [Golgi apparatus] + diglyceride (1-18:0, 2-18:1) [gm] | several | 2.-.-.- | A0A1D8PEZ7 and O13332 | 18296751, 9092515
IPC synthase (PI (1-18:1, 2-18:1) ceramide-1 (C26)) | ceramide-1 (C26) [Golgi apparatus] + 1-phosphatidyl-1D-myo-inositol (1-18:1, 2-18:1) [gm] => inositol-P-ceramide A (C26) [Golgi apparatus] + diglyceride (1-18:1, 2-18:1) [gm] | several | 2.-.-.- | A0A1D8PEZ7 and O13332 | 18296751, 9092515
IPC synthase (PI (1-16:0, 2-16:1) ceramide-2' (C24)) | ceramide-2' (C24) [Golgi apparatus] + 1-phosphatidyl-1D-myo-inositol (1-16:0, 2-16:1) [gm] => inositol-P-ceramide B' (C24) [Golgi apparatus] + diglyceride (1-16:0, 2-16:1) [gm] | several | 2.-.-.- | A0A1D8PEZ7 and O13332 | 18296751, 9092515
MIPC synthase | GDP-alpha-D-mannose + inositol-P-ceramide B' (C24) => GDP + H+ + mannosylinositol phosphorylceramide B' (C24) | Golgi apparatus | 2.-.-.-, 2.4.-.- | A0A1D8PML3 and A0A1D8PIF7 | 12954640, 18296751
inositolphosphotransferase (PI (1-16:0, 2-16:1) MIPC-B' (C24)) | mannosylinositol phosphorylceramide B' (C24) [Golgi apparatus] + 1-phosphatidyl-1D-myo-inositol (1-16:0, 2-16:1) [gm] => inositol phosphomannosylinositol phosphoceramide B' (C24) [Golgi apparatus] + diglyceride (1-16:0, 2-16:1) [gm] | several | 2.-.-.- | A0A1D8PEJ5 | 18296751, 9368028
inositolphosphotransferase (PI (1-16:1, 2-16:1) MIPC-B' (C24)) | mannosylinositol phosphorylceramide B' (C24) [Golgi apparatus] + 1-phosphatidyl-1D-myo-inositol (1-16:1, 2-16:1) [gm] => inositol phosphomannosylinositol phosphoceramide B' (C24) [Golgi apparatus] + diglyceride (1-16:1, 2-16:1) [gm] | several | 2.-.-.- | A0A1D8PEJ5 | 18296751, 9368028
inositolphosphotransferase (PI (1-18:0, 2-16:1) MIPC-B' (C24)) | mannosylinositol phosphorylceramide B' (C24) [Golgi apparatus] + 1-phosphatidyl-1D-myo-inositol (1-18:0, 2-16:1) [gm] => inositol phosphomannosylinositol phosphoceramide B' (C24) [Golgi apparatus] + diglyceride (1-18:0, 2-16:1) [gm] | several | 2.-.-.- | A0A1D8PEJ5 | 18296751, 9368028
inositolphosphotransferase (PI (1-18:1, 2-16:1) MIPC-B' (C24)) | mannosylinositol phosphorylceramide B' (C24) [Golgi apparatus] + 1-phosphatidyl-1D-myo-inositol (1-18:1, 2-16:1) [gm] => inositol phosphomannosylinositol phosphoceramide B' (C24) [Golgi apparatus] + diglyceride (1-18:1, 2-16:1) [gm] | several | 2.-.-.- | A0A1D8PEJ5 | 18296751, 9368028
inositolphosphotransferase (PI (1-16:0, 2-18:1) MIPC-B' (C24)) | mannosylinositol phosphorylceramide B' (C24) [Golgi apparatus] + 1-phosphatidyl-1D-myo-inositol (1-16:0, 2-18:1) [gm] => inositol phosphomannosylinositol phosphoceramide B' (C24) [Golgi apparatus] + diglyceride (1-16:0, 2-18:1) [gm] | several | 2.-.-.- | A0A1D8PEJ5 | 18296751, 9368028
inositolphosphotransferase (PI (1-16:1, 2-18:1) MIPC-B' (C24)) | mannosylinositol phosphorylceramide B' (C24) [Golgi apparatus] + 1-phosphatidyl-1D-myo-inositol (1-16:1, 2-18:1) [gm] => inositol phosphomannosylinositol phosphoceramide B' (C24) [Golgi apparatus] + diglyceride (1-16:1, 2-18:1) [gm] | several | 2.-.-.- | A0A1D8PEJ5 | 18296751, 9368028
inositolphosphotransferase (PI (1-18:0, 2-18:1) MIPC-B' (C24)) | mannosylinositol phosphorylceramide B' (C24) [Golgi apparatus] + 1-phosphatidyl-1D-myo-inositol (1-18:0, 2-18:1) [gm] => inositol phosphomannosylinositol phosphoceramide B' (C24) [Golgi apparatus] + diglyceride (1-18:0, 2-18:1) [gm] | several | 2.-.-.- | A0A1D8PEJ5 | 18296751, 9368028
inositolphosphotransferase (PI (1-18:1, 2-18:1) MIPC-B' (C24)) | mannosylinositol phosphorylceramide B' (C24) [Golgi apparatus] + 1-phosphatidyl-1D-myo-inositol (1-18:1, 2-18:1) [gm] => inositol phosphomannosylinositol phosphoceramide B' (C24) [Golgi apparatus] + diglyceride (1-18:1, 2-18:1) [gm] | several | 2.-.-.- | A0A1D8PEJ5 | 18296751, 9368028
IPC synthase (PI (1-16:1, 2-16:1) ceramide-2' (C24)) | ceramide-2' (C24) [Golgi apparatus] + 1-phosphatidyl-1D-myo-inositol (1-16:1, 2-16:1) [gm] => inositol-P-ceramide B' (C24) [Golgi apparatus] + diglyceride (1-16:1, 2-16:1) [gm] | several | 2.-.-.- | A0A1D8PEZ7 and O13332 | 18296751, 9092515
IPC synthase (PI (1-18:0, 2-16:1) ceramide-2' (C24)) | ceramide-2' (C24) [Golgi apparatus] + 1-phosphatidyl-1D-myo-inositol (1-18:0, 2-16:1) [gm] => inositol-P-ceramide B' (C24) [Golgi apparatus] + diglyceride (1-18:0, 2-16:1) [gm] | several | 2.-.-.- | A0A1D8PEZ7 and O13332 | 18296751, 9092515
IPC synthase (PI (1-18:1, 2-16:1) ceramide-2' (C24)) | ceramide-2' (C24) [Golgi apparatus] + 1-phosphatidyl-1D-myo-inositol (1-18:1, 2-16:1) [gm] => inositol-P-ceramide B' (C24) [Golgi apparatus] + diglyceride (1-18:1, 2-16:1) [gm] | several | 2.-.-.- | A0A1D8PEZ7 and O13332 | 18296751, 9092515
IPC synthase (PI (1-16:0, 2-18:1) ceramide-2' (C24)) | ceramide-2' (C24) [Golgi apparatus] + 1-phosphatidyl-1D-myo-inositol (1-16:0, 2-18:1) [gm] => inositol-P-ceramide B' (C24) [Golgi apparatus] + diglyceride (1-16:0, 2-18:1) [gm] | several | 2.-.-.- | A0A1D8PEZ7 and O13332 | 18296751, 9092515
IPC synthase (PI (1-16:1, 2-18:1) ceramide-2' (C24)) | ceramide-2' (C24) [Golgi apparatus] + 1-phosphatidyl-1D-myo-inositol (1-16:1, 2-18:1) [gm] => inositol-P-ceramide B' (C24) [Golgi apparatus] + diglyceride (1-16:1, 2-18:1) [gm] | several | 2.-.-.- | A0A1D8PEZ7 and O13332 | 18296751, 9092515
IPC synthase (PI (1-18:0, 2-18:1) ceramide-2' (C24)) | ceramide-2' (C24) [Golgi apparatus] + 1-phosphatidyl-1D-myo-inositol (1-18:0, 2-18:1) [gm] => inositol-P-ceramide B' (C24) [Golgi apparatus] + diglyceride (1-18:0, 2-18:1) [gm] | several | 2.-.-.- | A0A1D8PEZ7 and O13332 | 18296751, 9092515
IPC synthase (PI (1-18:1, 2-18:1) ceramide-2' (C24)) | ceramide-2' (C24) [Golgi apparatus] + 1-phosphatidyl-1D-myo-inositol (1-18:1, 2-18:1) [gm] => inositol-P-ceramide B' (C24) [Golgi apparatus] + diglyceride (1-18:1, 2-18:1) [gm] | several | 2.-.-.- | A0A1D8PEZ7 and O13332 | 18296751, 9092515
IPC synthase (PI (1-16:0, 2-16:1) ceramide-2' (C26)) | ceramide-2' (C26) [Golgi apparatus] + 1-phosphatidyl-1D-myo-inositol (1-16:0, 2-16:1) [gm] => inositol-P-ceramide B' (C26) [Golgi apparatus] + diglyceride (1-16:0, 2-16:1) [gm] | several | 2.-.-.- | A0A1D8PEZ7 and O13332 | 18296751, 9092515
MIPC synthase | GDP-alpha-D-mannose + inositol-P-ceramide B' (C26) => GDP + H+ + mannosylinositol phosphorylceramide B' (C26) | Golgi apparatus | 2.-.-.-, 2.4.-.- | A0A1D8PML3 and A0A1D8PIF7 | 12954640, 18296751
inositolphosphotransferase (PI (1-16:0, 2-16:1) MIPC-B' (C26)) | mannosylinositol phosphorylceramide B' (C26) [Golgi apparatus] + 1-phosphatidyl-1D-myo-inositol (1-16:0, 2-16:1) [gm] => inositol phosphomannosylinositol phosphoceramide B' (C26) [Golgi apparatus] + diglyceride (1-16:0, 2-16:1) [gm] | several | 2.-.-.- | A0A1D8PEJ5 | 18296751, 9368028
inositolphosphotransferase (PI (1-16:1, 2-16:1) MIPC-B' (C26)) | mannosylinositol phosphorylceramide B' (C26) [Golgi apparatus] + 1-phosphatidyl-1D-myo-inositol (1-16:1, 2-16:1) [gm] => inositol phosphomannosylinositol phosphoceramide B' (C26) [Golgi apparatus] + diglyceride (1-16:1, 2-16:1) [gm] | several | 2.-.-.- | A0A1D8PEJ5 | 18296751, 9368028
inositolphosphotransferase (PI (1-18:0, 2-16:1) MIPC-B' (C26)) | mannosylinositol phosphorylceramide B' (C26) [Golgi apparatus] + 1-phosphatidyl-1D-myo-inositol (1-18:0, 2-16:1) [gm] => inositol phosphomannosylinositol phosphoceramide B' (C26) [Golgi apparatus] + diglyceride (1-18:0, 2-16:1) [gm] | several | 2.-.-.- | A0A1D8PEJ5 | 18296751, 9368028
inositolphosphotransferase (PI (1-18:1, 2-16:1) MIPC-B' (C26)) | mannosylinositol phosphorylceramide B' (C26) [Golgi apparatus] + 1-phosphatidyl-1D-myo-inositol (1-18:1, 2-16:1) [gm] => inositol phosphomannosylinositol phosphoceramide B' (C26) [Golgi apparatus] + diglyceride (1-18:1, 2-16:1) [gm] | several | 2.-.-.- | A0A1D8PEJ5 | 18296751, 9368028
inositolphosphotransferase (PI (1-16:0, 2-18:1) MIPC-B' (C26)) | mannosylinositol phosphorylceramide B' (C26) [Golgi apparatus] + 1-phosphatidyl-1D-myo-inositol (1-16:0, 2-18:1) [gm] => inositol phosphomannosylinositol phosphoceramide B' (C26) [Golgi apparatus] + diglyceride (1-16:0, 2-18:1) [gm] | several | 2.-.-.- | A0A1D8PEJ5 | 18296751, 9368028
inositolphosphotransferase (PI (1-16:1, 2-18:1) MIPC-B' (C26)) | mannosylinositol phosphorylceramide B' (C26) [Golgi apparatus] + 1-phosphatidyl-1D-myo-inositol (1-16:1, 2-18:1) [gm] => inositol phosphomannosylinositol phosphoceramide B' (C26) [Golgi apparatus] + diglyceride (1-16:1, 2-18:1) [gm] | several | 2.-.-.- | A0A1D8PEJ5 | 18296751, 9368028
inositolphosphotransferase (PI (1-18:0, 2-18:1) MIPC-B' (C26)) | mannosylinositol phosphorylceramide B' (C26) [Golgi apparatus] + 1-phosphatidyl-1D-myo-inositol (1-18:0, 2-18:1) [gm] => inositol phosphomannosylinositol phosphoceramide B' (C26) [Golgi apparatus] + diglyceride (1-18:0, 2-18:1) [gm] | several | 2.-.-.- | A0A1D8PEJ5 | 18296751, 9368028
inositolphosphotransferase (PI (1-18:1, 2-18:1) MIPC-B' (C26)) | mannosylinositol phosphorylceramide B' (C26) [Golgi apparatus] + 1-phosphatidyl-1D-myo-inositol (1-18:1, 2-18:1) [gm] => inositol phosphomannosylinositol phosphoceramide B' (C26) [Golgi apparatus] + diglyceride (1-18:1, 2-18:1) [gm] | several | 2.-.-.- | A0A1D8PEJ5 | 18296751, 9368028
IPC synthase (PI (1-16:1, 2-16:1) ceramide-2' (C26)) | ceramide-2' (C26) [Golgi apparatus] + 1-phosphatidyl-1D-myo-inositol (1-16:1, 2-16:1) [gm] => inositol-P-ceramide B' (C26) [Golgi apparatus] + diglyceride (1-16:1, 2-16:1) [gm] | several | 2.-.-.- | A0A1D8PEZ7 and O13332 | 18296751, 9092515
IPC synthase (PI (1-18:0, 2-16:1) ceramide-2' (C26)) | ceramide-2' (C26) [Golgi apparatus] + 1-phosphatidyl-1D-myo-inositol (1-18:0, 2-16:1) [gm] => inositol-P-ceramide B' (C26) [Golgi apparatus] + diglyceride (1-18:0, 2-16:1) [gm] | several | 2.-.-.- | A0A1D8PEZ7 and O13332 | 18296751, 9092515
IPC synthase (PI (1-18:1, 2-16:1) ceramide-2' (C26)) | ceramide-2' (C26) [Golgi apparatus] + 1-phosphatidyl-1D-myo-inositol (1-18:1, 2-16:1) [gm] => inositol-P-ceramide B' (C26) [Golgi apparatus] + diglyceride (1-18:1, 2-16:1) [gm] | several | 2.-.-.- | A0A1D8PEZ7 and O13332 | 18296751, 9092515
IPC synthase (PI (1-16:0, 2-18:1) ceramide-2' (C26)) | ceramide-2' (C26) [Golgi apparatus] + 1-phosphatidyl-1D-myo-inositol (1-16:0, 2-18:1) [gm] => inositol-P-ceramide B' (C26) [Golgi apparatus] + diglyceride (1-16:0, 2-18:1) [gm] | several | 2.-.-.- | A0A1D8PEZ7 and O13332 | 18296751, 9092515
IPC synthase (PI (1-16:1, 2-18:1) ceramide-2' (C26)) | ceramide-2' (C26) [Golgi apparatus] + 1-phosphatidyl-1D-myo-inositol (1-16:1, 2-18:1) [gm] => inositol-P-ceramide B' (C26) [Golgi apparatus] + diglyceride (1-16:1, 2-18:1) [gm] | several | 2.-.-.- | A0A1D8PEZ7 and O13332 | 18296751, 9092515
IPC synthase (PI (1-18:0, 2-18:1) ceramide-2' (C26)) | ceramide-2' (C26) [Golgi apparatus] + 1-phosphatidyl-1D-myo-inositol (1-18:0, 2-18:1) [gm] => inositol-P-ceramide B' (C26) [Golgi apparatus] + diglyceride (1-18:0, 2-18:1) [gm] | several | 2.-.-.- | A0A1D8PEZ7 and O13332 | 18296751, 9092515
IPC synthase (PI (1-18:1, 2-18:1) ceramide-2' (C26)) | ceramide-2' (C26) [Golgi apparatus] + 1-phosphatidyl-1D-myo-inositol (1-18:1, 2-18:1) [gm] => inositol-P-ceramide B' (C26) [Golgi apparatus] + diglyceride (1-18:1, 2-18:1) [gm] | several | 2.-.-.- | A0A1D8PEZ7 and O13332 | 18296751, 9092515
IPC synthase (PI (1-16:0, 2-16:1) ceramide-2 (C24)) | ceramide-2 (C24) [Golgi apparatus] + 1-phosphatidyl-1D-myo-inositol (1-16:0, 2-16:1) [gm] => inositol-P-ceramide B (C24) [Golgi apparatus] + diglyceride (1-16:0, 2-16:1) [gm] | several | 2.-.-.- | A0A1D8PEZ7 and O13332 | 18296751, 9092515
MIPC synthase | GDP-alpha-D-mannose + inositol-P-ceramide B (C24) => GDP + H+ + mannosylinositol phosphorylceramide B (C24) | Golgi apparatus | 2.-.-.-, 2.4.-.- | A0A1D8PML3 and A0A1D8PIF7 | 12954640, 18296751
inositolphosphotransferase (PI (1-16:0, 2-16:1) MIPC-B (C24)) | mannosylinositol phosphorylceramide B (C24) [Golgi apparatus] + 1-phosphatidyl-1D-myo-inositol (1-16:0, 2-16:1) [gm] => inositol phosphomannosylinositol phosphoceramide B (C24) [Golgi apparatus] + diglyceride (1-16:0, 2-16:1) [gm] | several | 2.-.-.- | A0A1D8PEJ5 | 18296751, 9368028
inositolphosphotransferase (PI (1-16:1, 2-16:1) MIPC-B (C24)) | mannosylinositol phosphorylceramide B (C24) [Golgi apparatus] + 1-phosphatidyl-1D-myo-inositol (1-16:1, 2-16:1) [gm] => inositol phosphomannosylinositol phosphoceramide B (C24) [Golgi apparatus] + diglyceride (1-16:1, 2-16:1) [gm] | several | 2.-.-.- | A0A1D8PEJ5 | 18296751, 9368028
inositolphosphotransferase (PI (1-18:0, 2-16:1) MIPC-B (C24)) | mannosylinositol phosphorylceramide B (C24) [Golgi apparatus] + 1-phosphatidyl-1D-myo-inositol (1-18:0, 2-16:1) [gm] => inositol phosphomannosylinositol phosphoceramide B (C24) [Golgi apparatus] + diglyceride (1-18:0, 2-16:1) [gm] | several | 2.-.-.- | A0A1D8PEJ5 | 18296751, 9368028
inositolphosphotransferase (PI (1-18:1, 2-16:1) MIPC-B (C24)) | mannosylinositol phosphorylceramide B (C24) [Golgi apparatus] + 1-phosphatidyl-1D-myo-inositol (1-18:1, 2-16:1) [gm] => inositol phosphomannosylinositol phosphoceramide B (C24) [Golgi apparatus] + diglyceride (1-18:1, 2-16:1) [gm] | several | 2.-.-.- | A0A1D8PEJ5 | 18296751, 9368028
inositolphosphotransferase (PI (1-16:0, 2-18:1) MIPC-B (C24)) | mannosylinositol phosphorylceramide B (C24) [Golgi apparatus] + 1-phosphatidyl-1D-myo-inositol (1-16:0, 2-18:1) [gm] => inositol phosphomannosylinositol phosphoceramide B (C24) [Golgi apparatus] + diglyceride (1-16:0, 2-18:1) [gm] | several | 2.-.-.- | A0A1D8PEJ5 | 18296751, 9368028
inositolphosphotransferase (PI (1-16:1, 2-18:1) MIPC-B (C24)) | mannosylinositol phosphorylceramide B (C24) [Golgi apparatus] + 1-phosphatidyl-1D-myo-inositol (1-16:1, 2-18:1) [gm] => inositol phosphomannosylinositol phosphoceramide B (C24) [Golgi apparatus] + diglyceride (1-16:1, 2-18:1) [gm] | several | 2.-.-.- | A0A1D8PEJ5 | 18296751, 9368028
inositolphosphotransferase (PI (1-18:0, 2-18:1) MIPC-B (C24)) | mannosylinositol phosphorylceramide B (C24) [Golgi apparatus] + 1-phosphatidyl-1D-myo-inositol (1-18:0, 2-18:1) [gm] => inositol phosphomannosylinositol phosphoceramide B (C24) [Golgi apparatus] + diglyceride (1-18:0, 2-18:1) [gm] | several | 2.-.-.- | A0A1D8PEJ5 | 18296751, 9368028
inositolphosphotransferase (PI (1-18:1, 2-18:1) MIPC-B (C24)) | mannosylinositol phosphorylceramide B (C24) [Golgi apparatus] + 1-phosphatidyl-1D-myo-inositol (1-18:1, 2-18:1) [gm] => inositol phosphomannosylinositol phosphoceramide B (C24) [Golgi apparatus] + diglyceride (1-18:1, 2-18:1) [gm] | several | 2.-.-.- | A0A1D8PEJ5 | 18296751, 9368028
IPC synthase (PI (1-16:1, 2-16:1) ceramide-2 (C24)) | ceramide-2 (C24) [Golgi apparatus] + 1-phosphatidyl-1D-myo-inositol (1-16:1, 2-16:1) [gm] => inositol-P-ceramide B (C24) [Golgi apparatus] + diglyceride (1-16:1, 2-16:1) [gm] | several | 2.-.-.- | A0A1D8PEZ7 and O13332 | 18296751, 9092515
IPC synthase (PI (1-18:0, 2-16:1) ceramide-2 (C24)) | ceramide-2 (C24) [Golgi apparatus] + 1-phosphatidyl-1D-myo-inositol (1-18:0, 2-16:1) [gm] => inositol-P-ceramide B (C24) [Golgi apparatus] + diglyceride (1-18:0, 2-16:1) [gm] | several | 2.-.-.- | A0A1D8PEZ7 and O13332 | 18296751, 9092515
IPC synthase (PI (1-18:1, 2-16:1) ceramide-2 (C24)) | ceramide-2 (C24) [Golgi apparatus] + 1-phosphatidyl-1D-myo-inositol (1-18:1, 2-16:1) [gm] => inositol-P-ceramide B (C24) [Golgi apparatus] + diglyceride (1-18:1, 2-16:1) [gm] | several | 2.-.-.- | A0A1D8PEZ7 and O13332 | 18296751, 9092515
IPC synthase (PI (1-16:0, 2-18:1) ceramide-2 (C24)) | ceramide-2 (C24) [Golgi apparatus] + 1-phosphatidyl-1D-myo-inositol (1-16:0, 2-18:1) [gm] => inositol-P-ceramide B (C24) [Golgi apparatus] + diglyceride (1-16:0, 2-18:1) [gm] | several | 2.-.-.- | A0A1D8PEZ7 and O13332 | 18296751, 9092515
IPC synthase (PI (1-16:1, 2-18:1) ceramide-2 (C24)) | ceramide-2 (C24) [Golgi apparatus] + 1-phosphatidyl-1D-myo-inositol (1-16:1, 2-18:1) [gm] => inositol-P-ceramide B (C24) [Golgi apparatus] + diglyceride (1-16:1, 2-18:1) [gm] | several | 2.-.-.- | A0A1D8PEZ7 and O13332 | 18296751, 9092515
IPC synthase (PI (1-18:0, 2-18:1) ceramide-2 (C24)) | ceramide-2 (C24) [Golgi apparatus] + 1-phosphatidyl-1D-myo-inositol (1-18:0, 2-18:1) [gm] => inositol-P-ceramide B (C24) [Golgi apparatus] + diglyceride (1-18:0, 2-18:1) [gm] | several | 2.-.-.- | A0A1D8PEZ7 and O13332 | 18296751, 9092515
IPC synthase (PI (1-18:1, 2-18:1) ceramide-2 (C24)) | ceramide-2 (C24) [Golgi apparatus] + 1-phosphatidyl-1D-myo-inositol (1-18:1, 2-18:1) [gm] => inositol-P-ceramide B (C24) [Golgi apparatus] + diglyceride (1-18:1, 2-18:1) [gm] | several | 2.-.-.- | A0A1D8PEZ7 and O13332 | 18296751, 9092515